Glycine, serine and threonine metabolism in Paenibacillus lactis
Subsystem of 228574.0 (lanl/friendlyNets), a genome-scale metabolic model of Paenibacillus lactis. It holds 18 reactions and 29 genes.
The model file names no subsystems; reactions are grouped by the subsystem or pathway that their identifiers have in BiGG, VMH, KEGG or MetaCyc, so a group may be only a fragment of its pathway.

reaction | equation | compartment | EC | gene rule | PMID
rxn00337_c0: ATP:L-aspartate 4-phosphotransferase | ATP + L-Aspartate <-> 4-Phospho-L-aspartate + ADP | cytosol | 2.7.2.4 | WP_007128699.1 or SJW72_RS18420 [WP_028403693.1] | -
rxn01643_c0: L-Aspartate-4-semialdehyde:NADP+ oxidoreductase (phosphorylating) | NADPH + H+ + 4-Phospho-L-aspartate -> NADP + Phosphate + L-Aspartate4-semialdehyde | cytosol | 1.2.1.11 | asd [WP_077565737.1] | -
rxn01301_c0: L-Homoserine:NAD+ oxidoreductase | L-Homoserine + NAD <-> NADH + H+ + L-Aspartate4-semialdehyde | cytosol | 1.1.1.3 | SJW72_RS21045 [WP_210095137.1] | -
rxn01302_c0: L-Homoserine:NADP+ oxidoreductase | NADP + L-Homoserine <-> NADPH + H+ + L-Aspartate4-semialdehyde | cytosol | 1.1.1.3 | SJW72_RS21045 [WP_210095137.1] | -
rxn01102_c0: ATP:(R)-glycerate 3-phosphotransferase | Glycerate + ATP -> 3-Phosphoglycerate + ADP + H+ | cytosol | 2.7.1.31 | SJW72_RS26125 [WP_007130498.1] or SJW72_RS31290 [WP_007133263.1] or SJW72_RS30440 [WP_210094055.1] or SJW72_RS01240 [WP_007131688.1] or SJW72_RS09380 [WP_007128730.1] | -
rxn01101_c0: 3-Phospho-D-glycerate:NAD+ 2-oxidoreductase | NAD + 3-Phosphoglycerate <-> 3-Phosphonooxypyruvate + NADH + H+ | cytosol | 1.1.1.95 | SJW72_RS04345 [WP_007127461.1] or serA [WP_007129792.1] or SJW72_RS02325 [WP_210094514.1] | -
rxn02914_c0: 3-Phosphoserine:2-oxoglutarate aminotransferase | 2-Oxoglutarate + phosphoserine <-> L-Glutamate + 3-Phosphonooxypyruvate | cytosol | 2.6.1.52 | serC [WP_210094407.1] | -
rxn00692_c0: 5,10-Methylenetetrahydrofolate:glycine hydroxymethyltransferase | H2O + Glycine + 5-10-Methylenetetrahydrofolate <-> Tetrahydrofolate + L-Serine | cytosol | 2.1.2.1 | glyA [WP_144868394.1] | -
rxn00165_c0: L-serine ammonia-lyase | L-Serine -> NH3 + Pyruvate | cytosol | 4.2.1.13, 4.3.1.17, 4.3.1.19 | WP_007132698.1 or (sdaAB [WP_007130600.1] and sdaAA [WP_007130599.1]) | -
rxn01964_c0: L-serine hydro-lyase [adding 1-C-(indol-3-yl)glycerol 3-phosphate; L-tryptophan and glyceraldehyde-3-phosphate-forming] | L-Serine + Indoleglycerol phosphate -> H2O + L-Tryptophan + Glyceraldehyde3-phosphate | cytosol | 4.2.1.20 | trpB [WP_007129833.1] and trpA [WP_007129834.1] | -
rxn15167_c0: L-serine hydro-lyase (adding homocysteine; L-cystathionine-forming) | L-Serine + Homocysteine -> H2O + (2R)-2-azaniumyl-4-{[(2R)-2-azaniumyl-2-carboxylatoethyl]sulfanyl}butanoate | cytosol | 4.2.1.22 | - | -
rxn01300_c0: ATP:L-homoserine O-phosphotransferase | ATP + L-Homoserine -> O-Phospho-L-homoserine + ADP + H+ | cytosol | 2.7.1.39 | SJW72_RS17280 [WP_040738597.1] or SJW72_RS25535 [WP_007132497.1] or thrB [WP_028407031.1] or SJW72_RS17600 [WP_007129872.1] | -
rxn01069_c0: O-phospho-L-homoserine phosphate-lyase (adding water;L-threonine-forming) | H2O + O-Phospho-L-homoserine -> Phosphate + L-Threonine | cytosol | 4.2.3.1, 4.2.99.2 | thrC [WP_028407032.1] | -
rxn00737_c0: L-threonine ammonia-lyase (2-oxobutanoate-forming) | L-Threonine -> 2-Oxobutyrate + NH3 | cytosol | 4.3.1.19 | WP_007132698.1 | -
rxn01068_c0: L-Threonine:NAD+ oxidoreductase | NAD + L-Threonine <-> L-2-Amino-acetoacetate + NADH + H+ | cytosol | 1.1.1.103 | SJW72_RS05110 [WP_007127617.1] | -
rxn00420_c0: O-phospho-L-serine phosphohydrolase | phosphoserine + H2O -> Phosphate + L-Serine | cytosol | 3.1.3.3 | SJW72_RS09830 [WP_007128642.1] | -
rxn10770_c0: choline dehydrogenase | NAD + Choline <-> Betaine aldehyde + NADH + H+ | cytosol | 1.1.1.1 | adhE [WP_007129685.1] or SJW72_RS26600 [WP_007130593.1] | -
rxn00274_c0: Acetyl-CoA:glycine C-acetyltransferase | Acetyl-CoA + Glycine -> CoA + L-2-Amino-acetoacetate | cytosol | 2.3.1.29 | SJW72_RS05105 [WP_007127616.1] | -

Genes: WP_007132698.1, sdaAB, sdaAA, WP_007128699.1, SJW72_RS18420, SJW72_RS26125, SJW72_RS31290, SJW72_RS30440, SJW72_RS01240, SJW72_RS09380, glyA, SJW72_RS21045, asd, SJW72_RS17280, SJW72_RS25535, thrB, SJW72_RS17600, SJW72_RS09830, thrC, SJW72_RS04345, serA, SJW72_RS02325, SJW72_RS05110, adhE, SJW72_RS26600, trpB, trpA, SJW72_RS05105, serC